# Folate biosynthesis - Mycoplasmoides genitalium M2288
KEGG pathway mgu00790
Organism: Mycoplasmoides genitalium M2288 (Prokaryotes > Bacteria > Mycoplasmatota > Mycoplasmoides)
Genes are placed on KEGG's reference pathway by orthology. The organism may not use every step.
Class: Metabolism > Metabolism of cofactors and vitamins

Reactions
Dihydrofolate <=> Tetrahydrofolate. Tetrahydrofolate + NAD+ <=> Dihydrofolate + NADH + H+ (R00936, EC 1.5.1.3). Catalysed by dihydrofolate reductase: CM5_01340.
Dihydrofolate <=> Tetrahydrofolate. Tetrahydrofolate + NADP+ <=> Dihydrofolate + NADPH + H+ (R00939, EC 1.5.1.3). Catalysed by dihydrofolate reductase: CM5_01340.
Dihydrofolate <=> Folate. Dihydrofolate + NAD+ <=> Folate + NADH + H+ (R02235, EC 1.5.1.3). Catalysed by dihydrofolate reductase: CM5_01340.
Folate => Tetrahydrofolate. Tetrahydrofolate + 2 NAD+ <=> Folate + 2 NADH + 2 H+ (R00937, EC 1.5.1.3). Catalysed by dihydrofolate reductase: CM5_01340.
Folate => Tetrahydrofolate. Tetrahydrofolate + 2 NADP+ <=> Folate + 2 NADPH + 2 H+ (R00940, EC 1.5.1.3). Catalysed by dihydrofolate reductase: CM5_01340.
Dihydrofolate <=> Folate. Dihydrofolate + NADP+ <=> Folate + NADPH + H+ (R02236, EC 1.5.1.3). Catalysed by dihydrofolate reductase: CM5_01340.
7,8-Dihydrobiopterin => Tetrahydrobiopterin. Tetrahydrobiopterin + NADP+ <=> 7,8-Dihydrobiopterin + NADPH + H+ (R11765, EC 1.5.1.3). Catalysed by dihydrofolate reductase: CM5_01340.
